One subsystem of Tepidimicrobiaceae_MAG_07_testmultiplegenomes (TheMEMOLab/SalmonMicrobialGenomeAtlas_SMGA), a genome-scale metabolic model of an organism or community that the file does not name: 3 reactions and 6 genes.
The model file names no subsystems; reactions are grouped by the subsystem or pathway that their identifiers have in BiGG, VMH, KEGG or MetaCyc, so a group may be only a fragment of its pathway.

reaction | equation | compartment | EC | gene rule | PMID
glutathione gamma glutamylaminopeptidase | H2O + Reduced glutathione ⇌ L-Glutamate + Cys Gly | cytosol | 2.3.2.2, 3.4.19.13 | Tepidimicrobiaceae_MAG_07__testmultiplegenomes.RAST.CDS.2075 | -
L cysteinylglycine dipeptidase | H2O + Cys Gly ⇌ Glycine + L-Cysteine | cytosol | 3.4.11.1, 3.4.11.2, 3.4.11.23 | Tepidimicrobiaceae_MAG_07__testmultiplegenomes.RAST.CDS.3336 or Tepidimicrobiaceae_MAG_07__testmultiplegenomes.RAST.CDS.2766 or (Tepidimicrobiaceae_MAG_07__testmultiplegenomes.RAST.CDS.617 or Tepidimicrobiaceae_MAG_07__testmultiplegenomes.RAST.CDS.547) or Tepidimicrobiaceae_MAG_07__testmultiplegenomes.RAST.CDS.2766 | -
L glutamate L cysteine gamma ligase ADP forming | ATP + L-Glutamate + L-Cysteine → H+ + ADP + Phosphate + Gamma-L-Glutamyl-L-cysteine | cytosol | 6.3.2.2 | Tepidimicrobiaceae_MAG_07__testmultiplegenomes.RAST.CDS.4203 | -

Genes: Tepidimicrobiaceae_MAG_07__testmultiplegenomes.RAST.CDS.2075, Tepidimicrobiaceae_MAG_07__testmultiplegenomes.RAST.CDS.4203, Tepidimicrobiaceae_MAG_07__testmultiplegenomes.RAST.CDS.3336, Tepidimicrobiaceae_MAG_07__testmultiplegenomes.RAST.CDS.2766, Tepidimicrobiaceae_MAG_07__testmultiplegenomes.RAST.CDS.617, Tepidimicrobiaceae_MAG_07__testmultiplegenomes.RAST.CDS.547

Subsystem: Glutathione metabolism